N-glycan synthesis in Mus musculus
Subsystem of Mus musculus (SchroederLabWSU/ecMMU1868-TPS), a genome-scale metabolic model of Mus musculus. It holds 20 reactions and 5 genes.

reaction | equation | compartment | EC | gene rule | PMID
DOLPH_Uer: Dolichol-phosphate phosphohydrolase, human (uterus) | 0.1 Dolichyl Phosphate [endoplasmic_reticulum] + H2O [endoplasmic_reticulum] + 0.247127 prot_A0A2R8VJX4 [cytoplasm] => 0.1 Dolichol, Human Uterine Homolog [endoplasmic_reticulum] + Orthophosphate [endoplasmic_reticulum] | several | - | Alg10 | -
DOLICHOL_Uter: Dolichol diffusion, human (uterus) | 0.1 Dolichol, Human Uterine Homolog [endoplasmic_reticulum] => 0.1 Dolichol, Human Uterine Homolog [cytoplasm] | several | - | - | -
DOLICHOL_Uter_REV: Dolichol diffusion, human (uterus) (reversible) | 0.1 Dolichol, Human Uterine Homolog [cytoplasm] => 0.1 Dolichol, Human Uterine Homolog [endoplasmic_reticulum] | several | - | - | -
DOLK_U: Dolichol kinase, human (uterus) | Cytidine-5'-Triphosphate + 0.1 Dolichol, Human Uterine Homolog + 0.910841 prot_standard => Cytidine-5'-DIphosphate + 0.1 Dolichyl Phosphate + H+ | cytoplasm | - | - | -
DOLPMT_U: Dolichyl-phosphate D-mannosyltransferase (uterus) | 0.1 Dolichyl Phosphate + Guanosine-Diphosphate-Alpha-D-Mannose + 8136.11 prot_A2BDX2 + 4316.67 prot_E0CXW3 + 3520.49 prot_Q9D1Q4 => 0.1 Dolichyl Phosphate D-Mannose, Human Uterine Homolog + GDP | cytoplasm | - | Dpm3 and Dpm2 and Dpm1 | -
DOLMANP_Uter: Dolichol-phosphate mannose flippase (uterus) | 0.1 Dolichyl Phosphate D-Mannose, Human Uterine Homolog [cytoplasm] => 0.1 Dolichyl Phosphate D-Mannose, Human Uterine Homolog [endoplasmic_reticulum] | several | - | - | -
DOLP_Uter: Dolichol phosphate flippase (uterus) | 0.1 Dolichyl Phosphate [endoplasmic_reticulum] => 0.1 Dolichyl Phosphate [cytoplasm] | several | - | - | -
FT: Trans,trans,cis-geranylgeranyl diphosphate synthase | Farnesyl Diphosphate + Isopentenyl Diphosphate + 0.910841 prot_standard => Diphosphate + Trans,Trans,Cis-Geranylgeranyl Diphosphate | cytoplasm | 2.5.1.- | - | -
GGT_L: Geranylgeranyltransferase (liver) | 17.6 Isopentenyl Diphosphate + 0.910841 prot_standard + Trans,Trans,Cis-Geranylgeranyl Diphosphate => 0.1 Dehydrodolichol Diphosphate, Human Liver Homolog + 17.6 Diphosphate | cytoplasm | - | - | -
DEDOLP1_L: Dehydrodolichol diphosphate phosphatase (liver) | 0.1 Dehydrodolichol Diphosphate, Human Liver Homolog + H2O + 0.910841 prot_standard => 0.1 Dehydrodolichol Phosphate, Human Liver Homolog + H+ + Orthophosphate | cytoplasm | - | - | -
DEDOLP2_L: Dehydrodolichol phosphate phosphatase (liver) | 0.1 Dehydrodolichol Phosphate, Human Liver Homolog + H2O + 0.910841 prot_standard => 0.1 Dehydrodolichol, Human Liver Homolog + Orthophosphate | cytoplasm | - | - | -
DEDOLR_L: Dehydrodolichol reductase (liver) | 0.1 Dehydrodolichol, Human Liver Homolog + H+ + NADPH + 0.910841 prot_standard => 0.1 Dolichol, Human Liver Homolog + NADP+ | cytoplasm | - | - | -
DOLICHOL_Lter_REV: Dolichol diffusion, human (liver) (reversible) | 0.1 Dolichol, Human Liver Homolog [cytoplasm] => 0.1 Dolichol, Human Liver Homolog [endoplasmic_reticulum] | several | - | - | -
DOLICHOL_Lter: Dolichol diffusion, human (liver) | 0.1 Dolichol, Human Liver Homolog [endoplasmic_reticulum] => 0.1 Dolichol, Human Liver Homolog [cytoplasm] | several | - | - | -
DOLK_L: Dolichol kinase, human (liver) | Cytidine-5'-Triphosphate + 0.1 Dolichol, Human Liver Homolog + 0.910841 prot_standard => Cytidine-5'-DIphosphate + 0.1 Dolichyl Phosphate + H+ | cytoplasm | - | - | -
UDPDOLPT_L: UDPglucose:dolichyl-phosphate beta-D-glucosyltransferase (liver) | 0.1 Dolichyl Phosphate + 48.1746 prot_D6RCG2 + Uridine-5'-Diphosphate-Glucose => 0.1 Dolichyl Beta-D-Glucosyl Phosphate, Human Liver Homolog + Uridine Diphosphate | cytoplasm | - | Alg5 | -
DOLGLCP_Lter: Dolichyl beta-D-glucosyl phosphate flippase (liver) | 0.1 Dolichyl Beta-D-Glucosyl Phosphate, Human Liver Homolog [cytoplasm] => 0.1 Dolichyl Beta-D-Glucosyl Phosphate, Human Liver Homolog [endoplasmic_reticulum] | several | - | - | -
DOLGPP_Ler: Dolichyl-beta-D-glucosyl-phosphate dolichylphosphohydrolase (liver) | 0.1 Dolichyl Beta-D-Glucosyl Phosphate, Human Liver Homolog [endoplasmic_reticulum] + H2O [endoplasmic_reticulum] + 0.910841 prot_standard [cytoplasm] => 0.1 Dolichyl Phosphate [endoplasmic_reticulum] + D-Glucose [endoplasmic_reticulum] + H+ [endoplasmic_reticulum] | several | - | - | -
DOLPH_Ler: Dolichol-phosphate phosphohydrolase, human (liver) | 0.1 Dolichyl Phosphate [endoplasmic_reticulum] + H2O [endoplasmic_reticulum] + 0.247127 prot_A0A2R8VJX4 [cytoplasm] => 0.1 Dolichol, Human Liver Homolog [endoplasmic_reticulum] + Orthophosphate [endoplasmic_reticulum] | several | - | Alg10 | -
DOLP_Lter: Dolichol phosphate flippase (liver) | 0.1 Dolichyl Phosphate [endoplasmic_reticulum] => 0.1 Dolichyl Phosphate [cytoplasm] | several | - | - | -

Genes: Alg10, Dpm3, Dpm2, Dpm1, Alg5